Pentose and glucuronate interconversions in Aciduliprofundum boonei (strain DSM 19572 / T469)
Subsystem of Path2Models BMID000000141963, a genome-scale metabolic model of Aciduliprofundum boonei (strain DSM 19572 / T469). It holds 2 reactions and 3 genes.
The model assigns no subsystems; reactions are grouped by the KEGG pathway of their KEGG reaction, so a group may be only a fragment of its pathway. Arrows are two-way because the pipeline did not curate directions.

- D-xylulose 5-phosphate(2-) <-> D-ribulose 5-phosphate(2-) in the intracellular. D-Ribulose-5-phosphate 3-epimerase (EC 5.1.3.1), encoded by rpe [Aboo_0481] or MetaCyc_GJNL_498_MONOMER.
- H2O + UDP-D-glucose(2-) + 2 NAD(+) <-> 3 H(+) + 2 NADH(2-) + UDP-alpha-D-glucuronate(3-) in the intracellular. UDP-glucose:NAD+ 6-oxidoreductase (EC 1.1.1.22), encoded by MetaCyc_GJNL_250_MONOMER.